One subsystem of modelKMX_Glucoseoxidase (edkerk/pcSecYeastSpecies), a genome-scale metabolic model of an organism or community that the file does not name: 21477 reactions and 269 genes (part 81 of 103).
The model file names no subsystems; reactions are grouped by the subsystem or pathway that their identifiers have in BiGG, VMH, KEGG or MetaCyc, so a group may be only a fragment of its pathway.

reaction | equation | compartment | EC | gene rule | PMID
antiport: H+ vs L-lysine [e]<=>[c] | H+ [cytoplasm] + L-lysine [extracellular] => H+ [extracellular] + L-lysine [cytoplasm] | several | - | KLMA_70001 | -
diffusion: L-lysine [e]<=>[c] | L-lysine [cytoplasm] => L-lysine [extracellular] | several | - | KLMA_10519 | -
antiport: H+ vs L-lysine [e]<=>[c] | H+ [cytoplasm] + L-lysine [extracellular] => H+ [extracellular] + L-lysine [cytoplasm] | several | - | KLMA_60041 | -
diffusion: L-lysine [e]<=>[c] | L-lysine [cytoplasm] => L-lysine [extracellular] | several | - | KLMA_10008 | -
antiport: H+ vs L-lysine [e]<=>[c] | H+ [cytoplasm] + L-lysine [extracellular] => H+ [extracellular] + L-lysine [cytoplasm] | several | - | KLMA_20366 | -
diffusion: L-lysine [e]<=>[c] | L-lysine [cytoplasm] => L-lysine [extracellular] | several | - | KLMA_10010 | -
antiport: H+ vs L-lysine [e]<=>[c] | H+ [cytoplasm] + L-lysine [extracellular] => H+ [extracellular] + L-lysine [cytoplasm] | several | - | KLMA_30073 | -
diffusion: L-lysine [e]<=>[c] | L-lysine [cytoplasm] => L-lysine [extracellular] | several | - | KLMA_40087 | -
antiport: H+ vs L-lysine [e]<=>[c] | H+ [cytoplasm] + L-lysine [extracellular] => H+ [extracellular] + L-lysine [cytoplasm] | several | - | KLMA_30093 | -
diffusion: L-lysine [e]<=>[c] | L-lysine [cytoplasm] => L-lysine [extracellular] | several | - | KLMA_40627 | -
antiport: H+ vs L-lysine [e]<=>[c] | H+ [cytoplasm] + L-lysine [extracellular] => H+ [extracellular] + L-lysine [cytoplasm] | several | - | KLMA_20795 | -
diffusion: L-lysine [e]<=>[c] | L-lysine [cytoplasm] => L-lysine [extracellular] | several | - | KLMA_30001 | -
antiport: H+ vs L-lysine [e]<=>[c] | H+ [cytoplasm] + L-lysine [extracellular] => H+ [extracellular] + L-lysine [cytoplasm] | several | - | KLMA_70354 | -
diffusion: L-lysine [e]<=>[c] | L-lysine [cytoplasm] => L-lysine [extracellular] | several | - | KLMA_50001 | -
antiport: H+ vs L-lysine [e]<=>[c] | H+ [cytoplasm] + L-lysine [extracellular] => H+ [extracellular] + L-lysine [cytoplasm] | several | - | KLMA_20485 | -
diffusion: L-lysine [e]<=>[c] | L-lysine [cytoplasm] => L-lysine [extracellular] | several | - | KLMA_60558 | -
antiport: H+ vs L-lysine [e]<=>[c] | H+ [cytoplasm] + L-lysine [extracellular] => H+ [extracellular] + L-lysine [cytoplasm] | several | - | KLMA_20592 | -
diffusion: L-lysine [e]<=>[c] | L-lysine [cytoplasm] => L-lysine [extracellular] | several | - | KLMA_70001 | -
antiport: H+ vs L-lysine [e]<=>[c] | H+ [cytoplasm] + L-lysine [extracellular] => H+ [extracellular] + L-lysine [cytoplasm] | several | - | KLMA_50233 | -
antiport: H+ vs L-lysine [e]<=>[c] | H+ [cytoplasm] + L-lysine [extracellular] => H+ [extracellular] + L-lysine [cytoplasm] | several | - | KLMA_50232 | -
antiport: H+ vs L-lysine [e]<=>[c] | H+ [cytoplasm] + L-lysine [extracellular] => H+ [extracellular] + L-lysine [cytoplasm] | several | - | KLMA_10532 | -
antiport: H+ vs L-lysine [e]<=>[c] | H+ [cytoplasm] + L-lysine [extracellular] => H+ [extracellular] + L-lysine [cytoplasm] | several | - | KLMA_50433 | -
antiport: H+ vs L-lysine [e]<=>[c] | H+ [cytoplasm] + L-lysine [extracellular] => H+ [extracellular] + L-lysine [cytoplasm] | several | - | KLMA_40096 | -
antiport: H+ vs L-lysine [e]<=>[c] | H+ [cytoplasm] + L-lysine [extracellular] => H+ [extracellular] + L-lysine [cytoplasm] | several | - | KLMA_20544 | -
antiport: H+ vs L-lysine [e]<=>[c] | H+ [cytoplasm] + L-lysine [extracellular] => H+ [extracellular] + L-lysine [cytoplasm] | several | - | KLMA_20151 | -
antiport: H+ vs L-lysine [e]<=>[c] | H+ [cytoplasm] + L-lysine [extracellular] => H+ [extracellular] + L-lysine [cytoplasm] | several | - | KLMA_40084 | -
antiport: H+ vs L-lysine [e]<=>[c] | H+ [cytoplasm] + L-lysine [extracellular] => H+ [extracellular] + L-lysine [cytoplasm] | several | - | KLMA_80174 | -
antiport: H+ vs L-lysine [e]<=>[c] | H+ [cytoplasm] + L-lysine [extracellular] => H+ [extracellular] + L-lysine [cytoplasm] | several | - | KLMA_50139 | -
antiport: H+ vs L-lysine [e]<=>[c] | H+ [cytoplasm] + L-lysine [extracellular] => H+ [extracellular] + L-lysine [cytoplasm] | several | - | KLMA_80068 | -
antiport: H+ vs L-lysine [e]<=>[c] | H+ [cytoplasm] + L-lysine [extracellular] => H+ [extracellular] + L-lysine [cytoplasm] | several | - | KLMA_40123 | -
antiport: H+ vs L-lysine [e]<=>[c] | H+ [cytoplasm] + L-lysine [extracellular] => H+ [extracellular] + L-lysine [cytoplasm] | several | - | KLMA_60074 | -
antiport: H+ vs L-lysine [e]<=>[c] | H+ [cytoplasm] + L-lysine [extracellular] => H+ [extracellular] + L-lysine [cytoplasm] | several | - | KLMA_10789 | -
antiport: H+ vs L-lysine [e]<=>[c] | H+ [cytoplasm] + L-lysine [extracellular] => H+ [extracellular] + L-lysine [cytoplasm] | several | - | KLMA_10394 | -
antiport: H+ vs L-lysine [e]<=>[c] | H+ [cytoplasm] + L-lysine [extracellular] => H+ [extracellular] + L-lysine [cytoplasm] | several | - | KLMA_10071 | -
antiport: H+ vs L-lysine [e]<=>[c] | H+ [cytoplasm] + L-lysine [extracellular] => H+ [extracellular] + L-lysine [cytoplasm] | several | - | KLMA_80054 | -
antiport: H+ vs L-lysine [e]<=>[c] | H+ [cytoplasm] + L-lysine [extracellular] => H+ [extracellular] + L-lysine [cytoplasm] | several | - | KLMA_80071 | -
diffusion: L-lysine [e]<=>[c] | L-lysine [extracellular] => L-lysine [cytoplasm] | several | - | KLMA_30276 | -
diffusion: L-lysine [e]<=>[c] | L-lysine [extracellular] => L-lysine [cytoplasm] | several | - | KLMA_20151 | -
diffusion: L-lysine [e]<=>[c] | L-lysine [extracellular] => L-lysine [cytoplasm] | several | - | KLMA_40084 | -
diffusion: L-lysine [e]<=>[c] | L-lysine [extracellular] => L-lysine [cytoplasm] | several | - | KLMA_50139 | -
diffusion: L-lysine [e]<=>[c] | L-lysine [extracellular] => L-lysine [cytoplasm] | several | - | KLMA_10519 | -
diffusion: L-lysine [e]<=>[c] | L-lysine [extracellular] => L-lysine [cytoplasm] | several | - | KLMA_10008 | -
diffusion: L-lysine [e]<=>[c] | L-lysine [extracellular] => L-lysine [cytoplasm] | several | - | KLMA_10010 | -
diffusion: L-lysine [e]<=>[c] | L-lysine [extracellular] => L-lysine [cytoplasm] | several | - | KLMA_40087 | -
diffusion: L-lysine [e]<=>[c] | L-lysine [extracellular] => L-lysine [cytoplasm] | several | - | KLMA_40627 | -
diffusion: L-lysine [e]<=>[c] | L-lysine [extracellular] => L-lysine [cytoplasm] | several | - | KLMA_30001 | -
diffusion: L-lysine [e]<=>[c] | L-lysine [extracellular] => L-lysine [cytoplasm] | several | - | KLMA_50001 | -
diffusion: L-lysine [e]<=>[c] | L-lysine [extracellular] => L-lysine [cytoplasm] | several | - | KLMA_60558 | -
diffusion: L-lysine [e]<=>[c] | L-lysine [extracellular] => L-lysine [cytoplasm] | several | - | KLMA_70001 | -
antiport: D-arginine vs H+ [e]<=>[c] | H+ [cytoplasm] + D-arginine [extracellular] => H+ [extracellular] + D-arginine [cytoplasm] | several | - | KLMA_70354 | -
antiport: D-arginine vs H+ [e]<=>[c] | H+ [cytoplasm] + D-arginine [extracellular] => H+ [extracellular] + D-arginine [cytoplasm] | several | - | KLMA_60531 | -
antiport: D-arginine vs H+ [e]<=>[c] | H+ [cytoplasm] + D-arginine [extracellular] => H+ [extracellular] + D-arginine [cytoplasm] | several | - | KLMA_60041 | -
antiport: D-arginine vs H+ [e]<=>[c] | H+ [cytoplasm] + D-arginine [extracellular] => H+ [extracellular] + D-arginine [cytoplasm] | several | - | KLMA_30093 | -
antiport: D-arginine vs H+ [e]<=>[c] | H+ [cytoplasm] + D-arginine [extracellular] => H+ [extracellular] + D-arginine [cytoplasm] | several | - | KLMA_20795 | -
antiport: D-arginine vs H+ [e]<=>[c] | H+ [cytoplasm] + D-arginine [extracellular] => H+ [extracellular] + D-arginine [cytoplasm] | several | - | KLMA_20485 | -
antiport: D-arginine vs H+ [e]<=>[c] | H+ [cytoplasm] + D-arginine [extracellular] => H+ [extracellular] + D-arginine [cytoplasm] | several | - | KLMA_20592 | -
antiport: D-arginine vs H+ [e]<=>[c] | H+ [cytoplasm] + D-arginine [extracellular] => H+ [extracellular] + D-arginine [cytoplasm] | several | - | KLMA_50433 | -
antiport: D-arginine vs H+ [e]<=>[c] | H+ [cytoplasm] + D-arginine [extracellular] => H+ [extracellular] + D-arginine [cytoplasm] | several | - | KLMA_80068 | -
diffusion: D-arginine [e]<=>[c] | D-arginine [extracellular] => D-arginine [cytoplasm] | several | - | KLMA_70001 | -
diffusion: D-arginine [e]<=>[c] | D-arginine [extracellular] => D-arginine [cytoplasm] | several | - | KLMA_30276 | -
diffusion: D-arginine [e]<=>[c] | D-arginine [extracellular] => D-arginine [cytoplasm] | several | - | KLMA_20151 | -
diffusion: D-arginine [e]<=>[c] | D-arginine [extracellular] => D-arginine [cytoplasm] | several | - | KLMA_40084 | -
diffusion: D-arginine [e]<=>[c] | D-arginine [extracellular] => D-arginine [cytoplasm] | several | - | KLMA_50139 | -
diffusion: D-arginine [e]<=>[c] | D-arginine [extracellular] => D-arginine [cytoplasm] | several | - | KLMA_10519 | -
diffusion: D-arginine [e]<=>[c] | D-arginine [extracellular] => D-arginine [cytoplasm] | several | - | KLMA_10008 | -
diffusion: D-arginine [e]<=>[c] | D-arginine [extracellular] => D-arginine [cytoplasm] | several | - | KLMA_10010 | -
diffusion: D-arginine [e]<=>[c] | D-arginine [extracellular] => D-arginine [cytoplasm] | several | - | KLMA_40087 | -
diffusion: D-arginine [e]<=>[c] | D-arginine [extracellular] => D-arginine [cytoplasm] | several | - | KLMA_50065 | -
diffusion: D-arginine [e]<=>[c] | D-arginine [extracellular] => D-arginine [cytoplasm] | several | - | KLMA_40627 | -
diffusion: D-arginine [e]<=>[c] | D-arginine [extracellular] => D-arginine [cytoplasm] | several | - | KLMA_30001 | -
diffusion: D-arginine [e]<=>[c] | D-arginine [extracellular] => D-arginine [cytoplasm] | several | - | KLMA_50001 | -
diffusion: D-arginine [e]<=>[c] | D-arginine [extracellular] => D-arginine [cytoplasm] | several | - | KLMA_60558 | -
active diffusion: L-asparagine [c]=>[e] | ATP [cytoplasm] + H2O [cytoplasm] + L-asparagine [cytoplasm] => H+ [cytoplasm] + ADP [cytoplasm] + phosphate [cytoplasm] + L-asparagine [extracellular] | several | - | KLMA_20471 | -
active diffusion: L-asparagine [e]=>[c] | ATP [cytoplasm] + H2O [cytoplasm] + L-asparagine [extracellular] => H+ [cytoplasm] + ADP [cytoplasm] + phosphate [cytoplasm] + L-asparagine [cytoplasm] | several | - | KLMA_10655 | -
active diffusion: L-asparagine [c]=>[e] | ATP [cytoplasm] + H2O [cytoplasm] + L-asparagine [cytoplasm] => H+ [cytoplasm] + ADP [cytoplasm] + phosphate [cytoplasm] + L-asparagine [extracellular] | several | - | KLMA_10655 | -
active diffusion: L-asparagine [e]=>[c] | ATP [cytoplasm] + H2O [cytoplasm] + L-asparagine [extracellular] => H+ [cytoplasm] + ADP [cytoplasm] + phosphate [cytoplasm] + L-asparagine [cytoplasm] | several | - | KLMA_40244 | -
active diffusion: L-asparagine [c]=>[e] | ATP [cytoplasm] + H2O [cytoplasm] + L-asparagine [cytoplasm] => H+ [cytoplasm] + ADP [cytoplasm] + phosphate [cytoplasm] + L-asparagine [extracellular] | several | - | KLMA_40244 | -
active diffusion: L-asparagine [e]=>[c] | ATP [cytoplasm] + H2O [cytoplasm] + L-asparagine [extracellular] => H+ [cytoplasm] + ADP [cytoplasm] + phosphate [cytoplasm] + L-asparagine [cytoplasm] | several | - | KLMA_40245 | -
active diffusion: L-asparagine [c]=>[e] | ATP [cytoplasm] + H2O [cytoplasm] + L-asparagine [cytoplasm] => H+ [cytoplasm] + ADP [cytoplasm] + phosphate [cytoplasm] + L-asparagine [extracellular] | several | - | KLMA_40245 | -
active diffusion: L-asparagine [e]=>[c] | ATP [cytoplasm] + H2O [cytoplasm] + L-asparagine [extracellular] => H+ [cytoplasm] + ADP [cytoplasm] + phosphate [cytoplasm] + L-asparagine [cytoplasm] | several | - | KLMA_10653 | -
active diffusion: L-asparagine [c]=>[e] | ATP [cytoplasm] + H2O [cytoplasm] + L-asparagine [cytoplasm] => H+ [cytoplasm] + ADP [cytoplasm] + phosphate [cytoplasm] + L-asparagine [extracellular] | several | - | KLMA_10653 | -
symport: H+, L-asparagine [e]=>[c] | H+ [extracellular] + L-asparagine [extracellular] => H+ [cytoplasm] + L-asparagine [cytoplasm] | several | - | KLMA_50040 | -
antiport: H+ vs L-asparagine [e]<=>[c] | L-asparagine [cytoplasm] + H+ [extracellular] => H+ [cytoplasm] + L-asparagine [extracellular] | several | - | KLMA_30001 | -
symport: H+, L-asparagine [e]=>[c] | H+ [extracellular] + L-asparagine [extracellular] => H+ [cytoplasm] + L-asparagine [cytoplasm] | several | - | KLMA_10005 | -
antiport: H+ vs L-asparagine [e]<=>[c] | L-asparagine [cytoplasm] + H+ [extracellular] => H+ [cytoplasm] + L-asparagine [extracellular] | several | - | KLMA_50001 | -
symport: H+, L-asparagine [e]=>[c] | H+ [extracellular] + L-asparagine [extracellular] => H+ [cytoplasm] + L-asparagine [cytoplasm] | several | - | KLMA_20833 | -
antiport: H+ vs L-asparagine [e]<=>[c] | L-asparagine [cytoplasm] + H+ [extracellular] => H+ [cytoplasm] + L-asparagine [extracellular] | several | - | KLMA_60558 | -
symport: H+, L-asparagine [e]=>[c] | H+ [extracellular] + L-asparagine [extracellular] => H+ [cytoplasm] + L-asparagine [cytoplasm] | several | - | KLMA_50637 | -
antiport: H+ vs L-asparagine [e]<=>[c] | L-asparagine [cytoplasm] + H+ [extracellular] => H+ [cytoplasm] + L-asparagine [extracellular] | several | - | KLMA_70001 | -
symport: H+, L-asparagine [e]=>[c] | H+ [extracellular] + L-asparagine [extracellular] => H+ [cytoplasm] + L-asparagine [cytoplasm] | several | - | KLMA_10106 | -
antiport: H+ vs L-asparagine [e]<=>[c] | L-asparagine [cytoplasm] + H+ [extracellular] => H+ [cytoplasm] + L-asparagine [extracellular] | several | - | KLMA_20366 | -
symport: H+, L-asparagine [e]=>[c] | H+ [extracellular] + L-asparagine [extracellular] => H+ [cytoplasm] + L-asparagine [cytoplasm] | several | - | KLMA_60074 | -
antiport: H+ vs L-asparagine [e]<=>[c] | L-asparagine [cytoplasm] + H+ [extracellular] => H+ [cytoplasm] + L-asparagine [extracellular] | several | - | KLMA_30073 | -
symport: H+, L-asparagine [e]=>[c] | H+ [extracellular] + L-asparagine [extracellular] => H+ [cytoplasm] + L-asparagine [cytoplasm] | several | - | KLMA_10394 | -
antiport: H+ vs L-asparagine [e]<=>[c] | L-asparagine [cytoplasm] + H+ [extracellular] => H+ [cytoplasm] + L-asparagine [extracellular] | several | - | KLMA_50233 | -
symport: H+, L-asparagine [e]=>[c] | H+ [extracellular] + L-asparagine [extracellular] => H+ [cytoplasm] + L-asparagine [cytoplasm] | several | - | KLMA_10071 | -
antiport: H+ vs L-asparagine [e]<=>[c] | L-asparagine [cytoplasm] + H+ [extracellular] => H+ [cytoplasm] + L-asparagine [extracellular] | several | - | KLMA_50232 | -
symport: H+, L-asparagine [e]=>[c] | H+ [extracellular] + L-asparagine [extracellular] => H+ [cytoplasm] + L-asparagine [cytoplasm] | several | - | KLMA_80054 | -
antiport: H+ vs L-asparagine [e]<=>[c] | L-asparagine [cytoplasm] + H+ [extracellular] => H+ [cytoplasm] + L-asparagine [extracellular] | several | - | KLMA_10532 | -
symport: H+, L-asparagine [e]=>[c] | H+ [extracellular] + L-asparagine [extracellular] => H+ [cytoplasm] + L-asparagine [cytoplasm] | several | - | KLMA_30509 | -
antiport: H+ vs L-asparagine [e]<=>[c] | L-asparagine [cytoplasm] + H+ [extracellular] => H+ [cytoplasm] + L-asparagine [extracellular] | several | - | KLMA_40096 | -
symport: H+, L-asparagine [e]=>[c] | H+ [extracellular] + L-asparagine [extracellular] => H+ [cytoplasm] + L-asparagine [cytoplasm] | several | - | KLMA_10107 | -
antiport: H+ vs L-asparagine [e]<=>[c] | L-asparagine [cytoplasm] + H+ [extracellular] => H+ [cytoplasm] + L-asparagine [extracellular] | several | - | KLMA_80174 | -
symport: H+, L-asparagine [e]=>[c] | H+ [extracellular] + L-asparagine [extracellular] => H+ [cytoplasm] + L-asparagine [cytoplasm] | several | - | KLMA_70214 | -
antiport: H+ vs L-asparagine [e]<=>[c] | L-asparagine [cytoplasm] + H+ [extracellular] => H+ [cytoplasm] + L-asparagine [extracellular] | several | - | KLMA_20544 | -
symport: H+, L-asparagine [e]=>[c] | H+ [extracellular] + L-asparagine [extracellular] => H+ [cytoplasm] + L-asparagine [cytoplasm] | several | - | KLMA_30073 | -
antiport: H+ vs L-asparagine [e]<=>[c] | L-asparagine [cytoplasm] + H+ [extracellular] => H+ [cytoplasm] + L-asparagine [extracellular] | several | - | KLMA_20151 | -
symport: H+, L-asparagine [e]=>[c] | H+ [extracellular] + L-asparagine [extracellular] => H+ [cytoplasm] + L-asparagine [cytoplasm] | several | - | KLMA_80416 | -
antiport: H+ vs L-asparagine [e]<=>[c] | L-asparagine [cytoplasm] + H+ [extracellular] => H+ [cytoplasm] + L-asparagine [extracellular] | several | - | KLMA_40084 | -
symport: H+, L-asparagine [e]=>[c] | H+ [extracellular] + L-asparagine [extracellular] => H+ [cytoplasm] + L-asparagine [cytoplasm] | several | - | KLMA_30017 | -
antiport: H+ vs L-asparagine [e]<=>[c] | L-asparagine [cytoplasm] + H+ [extracellular] => H+ [cytoplasm] + L-asparagine [extracellular] | several | - | KLMA_50139 | -
symport: H+, L-asparagine [e]=>[c] | H+ [extracellular] + L-asparagine [extracellular] => H+ [cytoplasm] + L-asparagine [cytoplasm] | several | - | KLMA_60221 | -
antiport: H+ vs L-asparagine [e]<=>[c] | L-asparagine [cytoplasm] + H+ [extracellular] => H+ [cytoplasm] + L-asparagine [extracellular] | several | - | KLMA_40123 | -
symport: H+, L-asparagine [e]=>[c] | H+ [extracellular] + L-asparagine [extracellular] => H+ [cytoplasm] + L-asparagine [cytoplasm] | several | - | KLMA_50232 | -
antiport: H+ vs L-asparagine [e]<=>[c] | L-asparagine [cytoplasm] + H+ [extracellular] => H+ [cytoplasm] + L-asparagine [extracellular] | several | - | KLMA_60074 | -
symport: H+, L-asparagine [e]=>[c] | H+ [extracellular] + L-asparagine [extracellular] => H+ [cytoplasm] + L-asparagine [cytoplasm] | several | - | KLMA_30352 | -
antiport: H+ vs L-asparagine [e]<=>[c] | L-asparagine [cytoplasm] + H+ [extracellular] => H+ [cytoplasm] + L-asparagine [extracellular] | several | - | KLMA_10789 | -
symport: H+, L-asparagine [e]=>[c] | H+ [extracellular] + L-asparagine [extracellular] => H+ [cytoplasm] + L-asparagine [cytoplasm] | several | - | KLMA_50507 | -
antiport: H+ vs L-asparagine [e]<=>[c] | L-asparagine [cytoplasm] + H+ [extracellular] => H+ [cytoplasm] + L-asparagine [extracellular] | several | - | KLMA_10394 | -
symport: H+, L-asparagine [e]=>[c] | H+ [extracellular] + L-asparagine [extracellular] => H+ [cytoplasm] + L-asparagine [cytoplasm] | several | - | KLMA_10532 | -
antiport: H+ vs L-asparagine [e]<=>[c] | L-asparagine [cytoplasm] + H+ [extracellular] => H+ [cytoplasm] + L-asparagine [extracellular] | several | - | KLMA_10071 | -
symport: H+, L-asparagine [e]=>[c] | H+ [extracellular] + L-asparagine [extracellular] => H+ [cytoplasm] + L-asparagine [cytoplasm] | several | - | KLMA_10386 | -
antiport: H+ vs L-asparagine [e]<=>[c] | L-asparagine [cytoplasm] + H+ [extracellular] => H+ [cytoplasm] + L-asparagine [extracellular] | several | - | KLMA_80054 | -
symport: H+, L-asparagine [e]=>[c] | H+ [extracellular] + L-asparagine [extracellular] => H+ [cytoplasm] + L-asparagine [cytoplasm] | several | - | KLMA_70384 | -
antiport: H+ vs L-asparagine [e]<=>[c] | L-asparagine [cytoplasm] + H+ [extracellular] => H+ [cytoplasm] + L-asparagine [extracellular] | several | - | KLMA_80071 | -
symport: H+, L-asparagine [e]=>[c] | H+ [extracellular] + L-asparagine [extracellular] => H+ [cytoplasm] + L-asparagine [cytoplasm] | several | - | KLMA_20681 | -
antiport: H+ vs L-asparagine [e]<=>[c] | L-asparagine [cytoplasm] + H+ [extracellular] => H+ [cytoplasm] + L-asparagine [extracellular] | several | - | KLMA_10009 | -
symport: H+, L-asparagine [e]=>[c] | H+ [extracellular] + L-asparagine [extracellular] => H+ [cytoplasm] + L-asparagine [cytoplasm] | several | - | KLMA_80006 | -
diffusion: L-asparagine [e]<=>[c] | L-asparagine [cytoplasm] => L-asparagine [extracellular] | several | - | KLMA_30276 | -
symport: H+, L-asparagine [e]=>[c] | H+ [extracellular] + L-asparagine [extracellular] => H+ [cytoplasm] + L-asparagine [cytoplasm] | several | - | KLMA_80007 | -
diffusion: L-asparagine [e]<=>[c] | L-asparagine [cytoplasm] => L-asparagine [extracellular] | several | - | KLMA_20151 | -
symport: H+, L-asparagine [e]=>[c] | H+ [extracellular] + L-asparagine [extracellular] => H+ [cytoplasm] + L-asparagine [cytoplasm] | several | - | KLMA_60557 | -
diffusion: L-asparagine [e]<=>[c] | L-asparagine [cytoplasm] => L-asparagine [extracellular] | several | - | KLMA_40084 | -
symport: H+, L-asparagine [e]=>[c] | H+ [extracellular] + L-asparagine [extracellular] => H+ [cytoplasm] + L-asparagine [cytoplasm] | several | - | KLMA_10102 | -
diffusion: L-asparagine [e]<=>[c] | L-asparagine [cytoplasm] => L-asparagine [extracellular] | several | - | KLMA_50139 | -
symport: H+, L-asparagine [e]=>[c] | H+ [extracellular] + L-asparagine [extracellular] => H+ [cytoplasm] + L-asparagine [cytoplasm] | several | - | KLMA_70424 | -
diffusion: L-asparagine [e]<=>[c] | L-asparagine [cytoplasm] => L-asparagine [extracellular] | several | - | KLMA_10519 | -
symport: H+, L-asparagine [e]=>[c] | H+ [extracellular] + L-asparagine [extracellular] => H+ [cytoplasm] + L-asparagine [cytoplasm] | several | - | KLMA_80233 | -
diffusion: L-asparagine [e]<=>[c] | L-asparagine [cytoplasm] => L-asparagine [extracellular] | several | - | KLMA_10008 | -
symport: H+, L-asparagine [e]=>[c] | H+ [extracellular] + L-asparagine [extracellular] => H+ [cytoplasm] + L-asparagine [cytoplasm] | several | - | KLMA_70152 | -
diffusion: L-asparagine [e]<=>[c] | L-asparagine [cytoplasm] => L-asparagine [extracellular] | several | - | KLMA_10010 | -
symport: H+, L-asparagine [e]=>[c] | H+ [extracellular] + L-asparagine [extracellular] => H+ [cytoplasm] + L-asparagine [cytoplasm] | several | - | KLMA_80122 | -
diffusion: L-asparagine [e]<=>[c] | L-asparagine [cytoplasm] => L-asparagine [extracellular] | several | - | KLMA_40087 | -
symport: H+, L-asparagine [e]=>[c] | H+ [extracellular] + L-asparagine [extracellular] => H+ [cytoplasm] + L-asparagine [cytoplasm] | several | - | KLMA_40123 | -
diffusion: L-asparagine [e]<=>[c] | L-asparagine [cytoplasm] => L-asparagine [extracellular] | several | - | KLMA_40627 | -
antiport: H+ vs L-asparagine [e]<=>[c] | H+ [cytoplasm] + L-asparagine [extracellular] => L-asparagine [cytoplasm] + H+ [extracellular] | several | - | KLMA_30001 | -
diffusion: L-asparagine [e]<=>[c] | L-asparagine [cytoplasm] => L-asparagine [extracellular] | several | - | KLMA_30001 | -
antiport: H+ vs L-asparagine [e]<=>[c] | H+ [cytoplasm] + L-asparagine [extracellular] => L-asparagine [cytoplasm] + H+ [extracellular] | several | - | KLMA_50001 | -
diffusion: L-asparagine [e]<=>[c] | L-asparagine [cytoplasm] => L-asparagine [extracellular] | several | - | KLMA_50001 | -
antiport: H+ vs L-asparagine [e]<=>[c] | H+ [cytoplasm] + L-asparagine [extracellular] => L-asparagine [cytoplasm] + H+ [extracellular] | several | - | KLMA_60558 | -
diffusion: L-asparagine [e]<=>[c] | L-asparagine [cytoplasm] => L-asparagine [extracellular] | several | - | KLMA_60558 | -
antiport: H+ vs L-asparagine [e]<=>[c] | H+ [cytoplasm] + L-asparagine [extracellular] => L-asparagine [cytoplasm] + H+ [extracellular] | several | - | KLMA_70001 | -
diffusion: L-asparagine [e]<=>[c] | L-asparagine [cytoplasm] => L-asparagine [extracellular] | several | - | KLMA_70001 | -
antiport: H+ vs L-asparagine [e]<=>[c] | H+ [cytoplasm] + L-asparagine [extracellular] => L-asparagine [cytoplasm] + H+ [extracellular] | several | - | KLMA_20366 | -
antiport: H+ vs L-asparagine [e]<=>[c] | H+ [cytoplasm] + L-asparagine [extracellular] => L-asparagine [cytoplasm] + H+ [extracellular] | several | - | KLMA_30073 | -
antiport: H+ vs L-asparagine [e]<=>[c] | H+ [cytoplasm] + L-asparagine [extracellular] => L-asparagine [cytoplasm] + H+ [extracellular] | several | - | KLMA_50233 | -
antiport: H+ vs L-asparagine [e]<=>[c] | H+ [cytoplasm] + L-asparagine [extracellular] => L-asparagine [cytoplasm] + H+ [extracellular] | several | - | KLMA_50232 | -
antiport: H+ vs L-asparagine [e]<=>[c] | H+ [cytoplasm] + L-asparagine [extracellular] => L-asparagine [cytoplasm] + H+ [extracellular] | several | - | KLMA_10532 | -
antiport: H+ vs L-asparagine [e]<=>[c] | H+ [cytoplasm] + L-asparagine [extracellular] => L-asparagine [cytoplasm] + H+ [extracellular] | several | - | KLMA_40096 | -
antiport: H+ vs L-asparagine [e]<=>[c] | H+ [cytoplasm] + L-asparagine [extracellular] => L-asparagine [cytoplasm] + H+ [extracellular] | several | - | KLMA_80174 | -
antiport: H+ vs L-asparagine [e]<=>[c] | H+ [cytoplasm] + L-asparagine [extracellular] => L-asparagine [cytoplasm] + H+ [extracellular] | several | - | KLMA_20544 | -
antiport: H+ vs L-asparagine [e]<=>[c] | H+ [cytoplasm] + L-asparagine [extracellular] => L-asparagine [cytoplasm] + H+ [extracellular] | several | - | KLMA_20151 | -
antiport: H+ vs L-asparagine [e]<=>[c] | H+ [cytoplasm] + L-asparagine [extracellular] => L-asparagine [cytoplasm] + H+ [extracellular] | several | - | KLMA_40084 | -
antiport: H+ vs L-asparagine [e]<=>[c] | H+ [cytoplasm] + L-asparagine [extracellular] => L-asparagine [cytoplasm] + H+ [extracellular] | several | - | KLMA_50139 | -
antiport: H+ vs L-asparagine [e]<=>[c] | H+ [cytoplasm] + L-asparagine [extracellular] => L-asparagine [cytoplasm] + H+ [extracellular] | several | - | KLMA_40123 | -
antiport: H+ vs L-asparagine [e]<=>[c] | H+ [cytoplasm] + L-asparagine [extracellular] => L-asparagine [cytoplasm] + H+ [extracellular] | several | - | KLMA_60074 | -
antiport: H+ vs L-asparagine [e]<=>[c] | H+ [cytoplasm] + L-asparagine [extracellular] => L-asparagine [cytoplasm] + H+ [extracellular] | several | - | KLMA_10789 | -
antiport: H+ vs L-asparagine [e]<=>[c] | H+ [cytoplasm] + L-asparagine [extracellular] => L-asparagine [cytoplasm] + H+ [extracellular] | several | - | KLMA_10394 | -
antiport: H+ vs L-asparagine [e]<=>[c] | H+ [cytoplasm] + L-asparagine [extracellular] => L-asparagine [cytoplasm] + H+ [extracellular] | several | - | KLMA_10071 | -
antiport: H+ vs L-asparagine [e]<=>[c] | H+ [cytoplasm] + L-asparagine [extracellular] => L-asparagine [cytoplasm] + H+ [extracellular] | several | - | KLMA_80054 | -
antiport: H+ vs L-asparagine [e]<=>[c] | H+ [cytoplasm] + L-asparagine [extracellular] => L-asparagine [cytoplasm] + H+ [extracellular] | several | - | KLMA_80071 | -
antiport: H+ vs L-asparagine [e]<=>[c] | H+ [cytoplasm] + L-asparagine [extracellular] => L-asparagine [cytoplasm] + H+ [extracellular] | several | - | KLMA_10009 | -
diffusion: L-asparagine [e]<=>[c] | L-asparagine [extracellular] => L-asparagine [cytoplasm] | several | - | KLMA_30276 | -
diffusion: L-asparagine [e]<=>[c] | L-asparagine [extracellular] => L-asparagine [cytoplasm] | several | - | KLMA_20151 | -
diffusion: L-asparagine [e]<=>[c] | L-asparagine [extracellular] => L-asparagine [cytoplasm] | several | - | KLMA_40084 | -
diffusion: L-asparagine [e]<=>[c] | L-asparagine [extracellular] => L-asparagine [cytoplasm] | several | - | KLMA_50139 | -
diffusion: L-asparagine [e]<=>[c] | L-asparagine [extracellular] => L-asparagine [cytoplasm] | several | - | KLMA_10519 | -
diffusion: L-asparagine [e]<=>[c] | L-asparagine [extracellular] => L-asparagine [cytoplasm] | several | - | KLMA_10008 | -
diffusion: L-asparagine [e]<=>[c] | L-asparagine [extracellular] => L-asparagine [cytoplasm] | several | - | KLMA_10010 | -
diffusion: L-asparagine [e]<=>[c] | L-asparagine [extracellular] => L-asparagine [cytoplasm] | several | - | KLMA_40087 | -
diffusion: L-asparagine [e]<=>[c] | L-asparagine [extracellular] => L-asparagine [cytoplasm] | several | - | KLMA_40627 | -
diffusion: L-asparagine [e]<=>[c] | L-asparagine [extracellular] => L-asparagine [cytoplasm] | several | - | KLMA_30001 | -
diffusion: L-asparagine [e]<=>[c] | L-asparagine [extracellular] => L-asparagine [cytoplasm] | several | - | KLMA_50001 | -
diffusion: L-asparagine [e]<=>[c] | L-asparagine [extracellular] => L-asparagine [cytoplasm] | several | - | KLMA_60558 | -
diffusion: L-asparagine [e]<=>[c] | L-asparagine [extracellular] => L-asparagine [cytoplasm] | several | - | KLMA_70001 | -
active diffusion: L-citrulline [c]=>[e] | ATP [cytoplasm] + H2O [cytoplasm] + L-citrulline [cytoplasm] => H+ [cytoplasm] + ADP [cytoplasm] + phosphate [cytoplasm] + L-citrulline [extracellular] | several | - | KLMA_20471 | -
active diffusion: L-citrulline [e]=>[c] | ATP [cytoplasm] + H2O [cytoplasm] + L-citrulline [extracellular] => H+ [cytoplasm] + ADP [cytoplasm] + phosphate [cytoplasm] + L-citrulline [cytoplasm] | several | - | KLMA_10655 | -
active diffusion: L-citrulline [c]=>[e] | ATP [cytoplasm] + H2O [cytoplasm] + L-citrulline [cytoplasm] => H+ [cytoplasm] + ADP [cytoplasm] + phosphate [cytoplasm] + L-citrulline [extracellular] | several | - | KLMA_50290 | -
active diffusion: L-citrulline [e]=>[c] | ATP [cytoplasm] + H2O [cytoplasm] + L-citrulline [extracellular] => H+ [cytoplasm] + ADP [cytoplasm] + phosphate [cytoplasm] + L-citrulline [cytoplasm] | several | - | KLMA_40244 | -
active diffusion: L-citrulline [c]=>[e] | ATP [cytoplasm] + H2O [cytoplasm] + L-citrulline [cytoplasm] => H+ [cytoplasm] + ADP [cytoplasm] + phosphate [cytoplasm] + L-citrulline [extracellular] | several | - | KLMA_10655 | -
active diffusion: L-citrulline [e]=>[c] | ATP [cytoplasm] + H2O [cytoplasm] + L-citrulline [extracellular] => H+ [cytoplasm] + ADP [cytoplasm] + phosphate [cytoplasm] + L-citrulline [cytoplasm] | several | - | KLMA_40245 | -
active diffusion: L-citrulline [c]=>[e] | ATP [cytoplasm] + H2O [cytoplasm] + L-citrulline [cytoplasm] => H+ [cytoplasm] + ADP [cytoplasm] + phosphate [cytoplasm] + L-citrulline [extracellular] | several | - | KLMA_20644 | -
active diffusion: L-citrulline [e]=>[c] | ATP [cytoplasm] + H2O [cytoplasm] + L-citrulline [extracellular] => H+ [cytoplasm] + ADP [cytoplasm] + phosphate [cytoplasm] + L-citrulline [cytoplasm] | several | - | KLMA_10653 | -
active diffusion: L-citrulline [c]=>[e] | ATP [cytoplasm] + H2O [cytoplasm] + L-citrulline [cytoplasm] => H+ [cytoplasm] + ADP [cytoplasm] + phosphate [cytoplasm] + L-citrulline [extracellular] | several | - | KLMA_50118 | -
symport: H+, L-citrulline [e]=>[c] | H+ [extracellular] + L-citrulline [extracellular] => H+ [cytoplasm] + L-citrulline [cytoplasm] | several | - | KLMA_50040 | -
active diffusion: L-citrulline [c]=>[e] | ATP [cytoplasm] + H2O [cytoplasm] + L-citrulline [cytoplasm] => H+ [cytoplasm] + ADP [cytoplasm] + phosphate [cytoplasm] + L-citrulline [extracellular] | several | - | KLMA_70191 | -
symport: H+, L-citrulline [e]=>[c] | H+ [extracellular] + L-citrulline [extracellular] => H+ [cytoplasm] + L-citrulline [cytoplasm] | several | - | KLMA_30017 | -
active diffusion: L-citrulline [c]=>[e] | ATP [cytoplasm] + H2O [cytoplasm] + L-citrulline [cytoplasm] => H+ [cytoplasm] + ADP [cytoplasm] + phosphate [cytoplasm] + L-citrulline [extracellular] | several | - | KLMA_40244 | -
symport: H+, L-citrulline [e]=>[c] | H+ [extracellular] + L-citrulline [extracellular] => H+ [cytoplasm] + L-citrulline [cytoplasm] | several | - | KLMA_60221 | -
active diffusion: L-citrulline [c]=>[e] | ATP [cytoplasm] + H2O [cytoplasm] + L-citrulline [cytoplasm] => H+ [cytoplasm] + ADP [cytoplasm] + phosphate [cytoplasm] + L-citrulline [extracellular] | several | - | KLMA_40245 | -
symport: H+, L-citrulline [e]=>[c] | H+ [extracellular] + L-citrulline [extracellular] => H+ [cytoplasm] + L-citrulline [cytoplasm] | several | - | KLMA_50232 | -
active diffusion: L-citrulline [c]=>[e] | ATP [cytoplasm] + H2O [cytoplasm] + L-citrulline [cytoplasm] => H+ [cytoplasm] + ADP [cytoplasm] + phosphate [cytoplasm] + L-citrulline [extracellular] | several | - | KLMA_10653 | -
symport: H+, L-citrulline [e]=>[c] | H+ [extracellular] + L-citrulline [extracellular] => H+ [cytoplasm] + L-citrulline [cytoplasm] | several | - | KLMA_30352 | -
active diffusion: L-citrulline [c]=>[e] | ATP [cytoplasm] + H2O [cytoplasm] + L-citrulline [cytoplasm] => H+ [cytoplasm] + ADP [cytoplasm] + phosphate [cytoplasm] + L-citrulline [extracellular] | several | - | KLMA_10710 | -
symport: H+, L-citrulline [e]=>[c] | H+ [extracellular] + L-citrulline [extracellular] => H+ [cytoplasm] + L-citrulline [cytoplasm] | several | - | KLMA_50507 | -
antiport: H+ vs L-citrulline [e]<=>[c] | L-citrulline [cytoplasm] + H+ [extracellular] => H+ [cytoplasm] + L-citrulline [extracellular] | several | - | KLMA_60041 | -
symport: H+, L-citrulline [e]=>[c] | H+ [extracellular] + L-citrulline [extracellular] => H+ [cytoplasm] + L-citrulline [cytoplasm] | several | - | KLMA_10532 | -
antiport: H+ vs L-citrulline [e]<=>[c] | L-citrulline [cytoplasm] + H+ [extracellular] => H+ [cytoplasm] + L-citrulline [extracellular] | several | - | KLMA_30093 | -
symport: H+, L-citrulline [e]=>[c] | H+ [extracellular] + L-citrulline [extracellular] => H+ [cytoplasm] + L-citrulline [cytoplasm] | several | - | KLMA_70214 | -
antiport: H+ vs L-citrulline [e]<=>[c] | L-citrulline [cytoplasm] + H+ [extracellular] => H+ [cytoplasm] + L-citrulline [extracellular] | several | - | KLMA_20795 | -
symport: H+, L-citrulline [e]=>[c] | H+ [extracellular] + L-citrulline [extracellular] => H+ [cytoplasm] + L-citrulline [cytoplasm] | several | - | KLMA_40123 | -
antiport: H+ vs L-citrulline [e]<=>[c] | L-citrulline [cytoplasm] + H+ [extracellular] => H+ [cytoplasm] + L-citrulline [extracellular] | several | - | KLMA_20485 | -
symport: H+, L-citrulline [e]=>[c] | H+ [extracellular] + L-citrulline [extracellular] => H+ [cytoplasm] + L-citrulline [cytoplasm] | several | - | KLMA_10106 | -
antiport: H+ vs L-citrulline [e]<=>[c] | L-citrulline [cytoplasm] + H+ [extracellular] => H+ [cytoplasm] + L-citrulline [extracellular] | several | - | KLMA_20592 | -
symport: H+, L-citrulline [e]=>[c] | H+ [extracellular] + L-citrulline [extracellular] => H+ [cytoplasm] + L-citrulline [cytoplasm] | several | - | KLMA_60074 | -
antiport: H+ vs L-citrulline [e]<=>[c] | L-citrulline [cytoplasm] + H+ [extracellular] => H+ [cytoplasm] + L-citrulline [extracellular] | several | - | KLMA_50233 | -
symport: H+, L-citrulline [e]=>[c] | H+ [extracellular] + L-citrulline [extracellular] => H+ [cytoplasm] + L-citrulline [cytoplasm] | several | - | KLMA_10394 | -
antiport: H+ vs L-citrulline [e]<=>[c] | L-citrulline [cytoplasm] + H+ [extracellular] => H+ [cytoplasm] + L-citrulline [extracellular] | several | - | KLMA_50433 | -
symport: H+, L-citrulline [e]=>[c] | H+ [extracellular] + L-citrulline [extracellular] => H+ [cytoplasm] + L-citrulline [cytoplasm] | several | - | KLMA_10071 | -
antiport: H+ vs L-citrulline [e]<=>[c] | L-citrulline [cytoplasm] + H+ [extracellular] => H+ [cytoplasm] + L-citrulline [extracellular] | several | - | KLMA_40096 | -
symport: H+, L-citrulline [e]=>[c] | H+ [extracellular] + L-citrulline [extracellular] => H+ [cytoplasm] + L-citrulline [cytoplasm] | several | - | KLMA_80054 | -
antiport: H+ vs L-citrulline [e]<=>[c] | L-citrulline [cytoplasm] + H+ [extracellular] => H+ [cytoplasm] + L-citrulline [extracellular] | several | - | KLMA_20544 | -
symport: H+, L-citrulline [e]=>[c] | H+ [extracellular] + L-citrulline [extracellular] => H+ [cytoplasm] + L-citrulline [cytoplasm] | several | - | KLMA_10107 | -
antiport: H+ vs L-citrulline [e]<=>[c] | L-citrulline [cytoplasm] + H+ [extracellular] => H+ [cytoplasm] + L-citrulline [extracellular] | several | - | KLMA_20151 | -
antiport: H+ vs L-citrulline [e]<=>[c] | H+ [cytoplasm] + L-citrulline [extracellular] => L-citrulline [cytoplasm] + H+ [extracellular] | several | - | KLMA_60041 | -
antiport: H+ vs L-citrulline [e]<=>[c] | L-citrulline [cytoplasm] + H+ [extracellular] => H+ [cytoplasm] + L-citrulline [extracellular] | several | - | KLMA_70354 | -
antiport: H+ vs L-citrulline [e]<=>[c] | H+ [cytoplasm] + L-citrulline [extracellular] => L-citrulline [cytoplasm] + H+ [extracellular] | several | - | KLMA_30093 | -
antiport: H+ vs L-citrulline [e]<=>[c] | L-citrulline [cytoplasm] + H+ [extracellular] => H+ [cytoplasm] + L-citrulline [extracellular] | several | - | KLMA_40084 | -
antiport: H+ vs L-citrulline [e]<=>[c] | H+ [cytoplasm] + L-citrulline [extracellular] => L-citrulline [cytoplasm] + H+ [extracellular] | several | - | KLMA_20795 | -
antiport: H+ vs L-citrulline [e]<=>[c] | L-citrulline [cytoplasm] + H+ [extracellular] => H+ [cytoplasm] + L-citrulline [extracellular] | several | - | KLMA_50139 | -
antiport: H+ vs L-citrulline [e]<=>[c] | H+ [cytoplasm] + L-citrulline [extracellular] => L-citrulline [cytoplasm] + H+ [extracellular] | several | - | KLMA_20485 | -
antiport: H+ vs L-citrulline [e]<=>[c] | L-citrulline [cytoplasm] + H+ [extracellular] => H+ [cytoplasm] + L-citrulline [extracellular] | several | - | KLMA_80068 | -
antiport: H+ vs L-citrulline [e]<=>[c] | H+ [cytoplasm] + L-citrulline [extracellular] => L-citrulline [cytoplasm] + H+ [extracellular] | several | - | KLMA_20592 | -
antiport: H+ vs L-citrulline [e]<=>[c] | L-citrulline [cytoplasm] + H+ [extracellular] => H+ [cytoplasm] + L-citrulline [extracellular] | several | - | KLMA_80174 | -
antiport: H+ vs L-citrulline [e]<=>[c] | H+ [cytoplasm] + L-citrulline [extracellular] => L-citrulline [cytoplasm] + H+ [extracellular] | several | - | KLMA_50233 | -
antiport: H+ vs L-citrulline [e]<=>[c] | L-citrulline [cytoplasm] + H+ [extracellular] => H+ [cytoplasm] + L-citrulline [extracellular] | several | - | KLMA_10789 | -
antiport: H+ vs L-citrulline [e]<=>[c] | H+ [cytoplasm] + L-citrulline [extracellular] => L-citrulline [cytoplasm] + H+ [extracellular] | several | - | KLMA_50433 | -
antiport: H+ vs L-citrulline [e]<=>[c] | L-citrulline [cytoplasm] + H+ [extracellular] => H+ [cytoplasm] + L-citrulline [extracellular] | several | - | KLMA_80071 | -
antiport: H+ vs L-citrulline [e]<=>[c] | H+ [cytoplasm] + L-citrulline [extracellular] => L-citrulline [cytoplasm] + H+ [extracellular] | several | - | KLMA_40096 | -
antiport: H+ vs L-citrulline [e]<=>[c] | L-citrulline [cytoplasm] + H+ [extracellular] => H+ [cytoplasm] + L-citrulline [extracellular] | several | - | KLMA_10009 | -
antiport: H+ vs L-citrulline [e]<=>[c] | H+ [cytoplasm] + L-citrulline [extracellular] => L-citrulline [cytoplasm] + H+ [extracellular] | several | - | KLMA_20544 | -

Subsystem: Transport